Rhodosporidium toruloides-GEM_v1.3.0 (ranaabarghout/kinGEMs): glycerol degradation I
Organism: Rhodotorula toruloides NP11
1 reaction.
The model file names no subsystems; reactions are grouped by the subsystem or pathway that their identifiers have in BiGG, VMH, KEGG or MetaCyc, so a group may be only a fragment of its pathway.

Boundary reactions, extracellular, leaves the system: glycerol.